A KEGG organism pathway
Organism: Enterococcus faecalis 62 (Prokaryotes > Bacteria > Bacilli > Enterococcus)
Projected from a reference pathway through KEGG orthologs, so not all of it need apply to this organism.

Genes
epaA (EF62_2493): putative undecaprenyl-phosphate N-acetylglucosaminyl 1-phosphatetransferase [K02851; EC 2.7.8.33, 2.7.8.35]

This pathway is O-Antigen repeat unit biosynthesis - Enterococcus faecalis 62.
KEGG pathway efl00542
Class: Metabolism > Glycan biosynthesis and metabolism

O-antigen is a repetitive glycan polymer synthesized as the most variable part in the lipopolysaccharide (LPS) biosynthesis (map00541). Structural diversity of O-antigen repeat units results from genetic diversity as summarized here for completely sequenced Escherichia coli genomes, many of which are for pathogenic strains.
